AGORA 1.03 Ruminococcaceae bacterium D16: Pyrimidine synthesis
Organism: Ruminococcaceae bacterium D16
15 reactions and 18 genes.

1. Carbamoyl-Phosphate Synthase (Glutamine-Hydrolysing), EC 6.3.5.5
   2 ATP + L-glutamine + H2O + Bicarbonate => 2 ADP + Carbamoyl phosphate + L-glutamate(1-) + 2 H+ + phosphate  (cytosol)
   Genes: 552398.3.peg.1973 and 552398.3.peg.1974

2. aspartate carbamoyltransferase, EC 2.1.3.2
   L-aspartate(1-) + Carbamoyl phosphate => N-Carbamoyl-L-aspartate + H+ + phosphate  (cytosol)
   Genes: 552398.3.peg.164

3. Dihydroorotase, EC 3.5.2.3
   (S)-dihydroorotate + H2O <=> N-Carbamoyl-L-aspartate + H+  (cytosol)
   Genes: 552398.3.peg.333

4. CTP Synthase (Glutamine), EC 6.3.4.2
   ATP + L-glutamine + H2O + UTP => ADP + CTP + L-glutamate(1-) + 2 H+ + phosphate  (cytosol)
   Genes: 552398.3.peg.474

5. dihydoorotic acid dehydrogenase (quinone8)
   (S)-dihydroorotate + Ubiquinone-8 => Orotate + Ubiquinol-8  (cytosol)
   Genes: 552398.3.peg.328 and 552398.3.peg.329

6. Orotidine-5-phosphate pyrophosphate phosphoribosyltransferase
   Orotate + 5-Phospho-alpha-D-ribose 1-diphosphate => Orotidine 5-phosphate + Diphosphate  (cytosol)
   Genes: 552398.3.peg.1862

7. Orotidine-5-Phosphate Decarboxylase, EC 4.1.1.23
   H+ + Orotidine 5-phosphate => CO2 + UMP  (cytosol)
   Genes: 552398.3.peg.332

8. dihydroorotic acid (menaquinone-8)
   (S)-dihydroorotate + Menaquinone 8 => Menaquinol 8 + Orotate  (cytosol)
   Genes: 552398.3.peg.328 and 552398.3.peg.329

9. Fumarate dependent DHORD, EC 1.3.98.1
   (S)-dihydroorotate + Fumarate => Orotate + Succinate  (cytosol)

10. (S)-Dihydroorotateoxygen oxidoreductase, EC 1.3.99.11
   (S)-dihydroorotate + O2 => Hydrogen peroxide + Orotate  (cytosol)
   Genes: 552398.3.peg.328 and 552398.3.peg.329

11. Uridine Kinase (ATP:Uridine), EC 2.7.1.213, 2.7.1.48
   ATP + Uridine => ADP + H+ + UMP  (cytosol)
   Genes: 552398.3.peg.1347 or 552398.3.peg.297

12. uridine kinase (GTP:Uridine), EC 2.7.1.48
   GTP + Uridine => GDP + H+ + UMP  (cytosol)
   Genes: 552398.3.peg.1347 or 552398.3.peg.297

13. Urik3, EC 2.7.1.48
   ITP(3-) + Uridine => H+ + IDP(3-) + UMP  (cytosol)
   Genes: 552398.3.peg.1347 or 552398.3.peg.297

14. uridine kinase (dTTP:Uridine)
   dTTP + Uridine => dTDP + H+ + UMP  (cytosol)

15. yUMP synthetase
   alpha-D-Ribose 5-phosphate + uracil <=> H2O + Pseudouridine 5-phosphate  (cytosol)
   Genes: (552398.3.peg.1265 and 552398.3.peg.134 and 552398.3.peg.1652 and 552398.3.peg.2564 and 552398.3.peg.366 and 552398.3.peg.730) or (552398.3.peg.134 and 552398.3.peg.2266 and 552398.3.peg.366 and 552398.3.peg.730)